Cardiolipin Biosynthesis CL(18:1(9Z)/18:1(9Z)/18:1(9Z)/18:1(11Z)) (SMP0084746, PW085764)

Organism: Caenorhabditis elegans
Category: Metabolite Pathway / Metabolic

Summary:
Cardiolipin (CL) is an important component of the inner mitochondrial membrane where it constitutes about 20% of the total lipid composition. It is essential for the optimal function of numerous enzymes that are involved in mitochondrial energy metabolism (Wikipedia). Cardiolipin biosynthesis occurs mainly in the mitochondria, but there also exists an alternative synthesis route for CDP-diacylglycerol that takes place in the endoplasmic reticulum. This second route may supplement this pathway. All membrane-localized enzymes are coloured dark green in the image. First, dihydroxyacetone phosphate (or glycerone phosphate) from glycolysis is used by the cytosolic enzyme glycerol-3-phosphate dehydrogenase [NAD(+)] to synthesize sn-glycerol 3-phosphate. Second, the mitochondrial outer membrane enzyme glycerol-3-phosphate acyltransferase esterifies an acyl-group to the sn-1 position of sn-glycerol 3-phosphate to form 1-acyl-sn-glycerol 3-phosphate (lysophosphatidic acid or LPA). Third, the enzyme 1-acyl-sn-glycerol-3-phosphate acyltransferase converts LPA into phosphatidic acid (PA or 1,2-diacyl-sn-glycerol 3-phosphate) by esterifying an acyl-group to the sn-2 position of the glycerol backbone. PA is then transferred to the inner mitochondrial membrane to continue cardiolipin synthesis. Fourth, magnesium-dependent phosphatidate cytidylyltransferase catalyzes the conversion of PA into CDP-diacylglycerol. Fifth, CDP-diacylglycerol--glycerol-3-phosphate 3-phosphatidyltransferase synthesizes phosphatidylglycerophosphate (PGP). Sixth, phosphatidylglycerophosphatase and protein-tyrosine phosphatase dephosphorylates PGP to form phosphatidylglycerol (PG). Last, cardiolipin synthase catalyzes the synthesis of cardiolipin by transferring a phosphatidyl group from a second CDP-diacylglycerol to PG.

Proteins:
Probable glycerol-3-phosphate dehydrogenase 2 (gpdh-2, P34517); Probable cardiolipin synthase (CMP-forming) (crls-1, O01916); Uncharacterized protein (F13D11.3, Q19388); CDP-diacylglycerol--glycerol-3-phosphate 3-phosphatidyltransferase (pgs-1, Q9BL79); Phosphatidate cytidylyltransferase (cdgs-1, P53439); Putative 1-acyl-sn-glycerol-3-phosphate acyltransferase acl-1 (acl-1, Q93841); Probable glycerol-3-phosphate acyltransferase, mitochondrial (acl-6, Q22949)

Metabolites:
CDP-DG(18:1(9Z)/18:1(11Z)); CDP-DG(18:1(9Z)/18:1(9Z)); CL(18:1(9Z)/18:1(9Z)/18:1(9Z)/18:1(11Z)); Coenzyme A; Cytidine monophosphate; Cytidine triphosphate; Dihydroxyacetone phosphate; Glycerol 3-phosphate; Hydrogen Ion; LPA(18:1(9Z)/0:0); NAD; NADH; Oleoyl-CoA; PA(18:1(9Z)/18:1(9Z)); PG(18:1(9Z)/18:1(9Z)); PGP(18:1(9Z)/18:1(9Z)); Phosphate; Pyrophosphate; Water

Reactions and transport:
1. NADH + Dihydroxyacetone phosphate + Hydrogen Ion => NAD + Glycerol 3-phosphate; catalysed by Glycerol-3-phosphate dehydrogenase [NAD(+)], cytoplasmic (gpdh-2)
2. Oleoyl-CoA + Glycerol 3-phosphate => Coenzyme A + LPA(18:1(9Z)/0:0); catalysed by Probable glycerol-3-phosphate acyltransferase, mitochondrial (acl-6)
3. LPA(18:1(9Z)/0:0) + Oleoyl-CoA => Coenzyme A + PA(18:1(9Z)/18:1(9Z)); catalysed by Putative 1-acyl-sn-glycerol-3-phosphate acyltransferase acl-1 (acl-1)
4. Transport: PA(18:1(9Z)/18:1(9Z)) [Mitochondrial Outer Membrane] => PA(18:1(9Z)/18:1(9Z)) [Mitochondrial Inner Membrane]
5. Cytidine triphosphate + PA(18:1(9Z)/18:1(9Z)) => CDP-DG(18:1(9Z)/18:1(9Z)) + Pyrophosphate; catalysed by Phosphatidate cytidylyltransferase (cdgs-1); EC 2.7.7.41
6. CDP-DG(18:1(9Z)/18:1(9Z)) + Glycerol 3-phosphate => Cytidine monophosphate + PGP(18:1(9Z)/18:1(9Z)); catalysed by CDP-diacylglycerol--glycerol-3-phosphate 3-phosphatidyltransferase (pgs-1); EC 2.7.8.5
7. Water + PGP(18:1(9Z)/18:1(9Z)) => PG(18:1(9Z)/18:1(9Z)) + Phosphate; catalysed by Uncharacterized protein (F13D11.3)
8. CDP-DG(18:1(9Z)/18:1(11Z)) + PG(18:1(9Z)/18:1(9Z)) => Cytidine monophosphate + CL(18:1(9Z)/18:1(9Z)/18:1(9Z)/18:1(11Z)); catalysed by Probable cardiolipin synthase (CMP-forming) (crls-1)

Linked pathways:
Glycolysis via Dihydroxyacetone phosphate

References:
PMID 22409430, PMID 28978773, PMID 26121959, PMID 7906398, PMID 9851916, PMID 24449268